AGORA2 Enterococcus faecalis B1327: Nucleotide interconversion
Organism: Enterococcus faecalis B1327
71 reactions and 36 genes.

- 2,3-cyclic UMP(1-) + H2O => 3-UMP(2-) + H+ in the cytosol. 2,3-Cyclic UMP 3-nucleotidohydrolase (EC 3.1.4.16), encoded by QAI_RS19110 or QAI_RS16425. MetaNetX MNXR34.
- 2,3-Cyclic CMP + H2O => 3-cmp + H+ in the cytosol. 2,3-Cyclic CMP 3-nucleotidohydrolase (EC 3.1.4.16), encoded by QAI_RS19110 or QAI_RS16425. MetaNetX MNXR35.
- 2,3-Cyclic AMP + H2O => 3-AMP(2-) + H+ in the cytosol. 2,3-Cyclic AMP 3-nucleotidohydrolase (EC 3.1.4.16), encoded by QAI_RS16425 or QAI_RS19110. MetaNetX MNXR36.
- 2,3-Cyclic GMP + H2O => 3-GMP + H+ in the cytosol. 2,3-Cyclic GMP 3-nucleotidohydrolase (EC 3.1.4.16), encoded by QAI_RS19110 or QAI_RS16425. MetaNetX MNXR37.
- AMP + ATP <=> 2 ADP in the cytosol. Adenylate Kinase (EC 2.7.4.3), encoded by 1151210.3.3057_17.peg. Rhea 12976; KEGG R00127; MetaNetX MNXR95450.
- AMP + triphosphate(5-) <=> ADP + Diphosphate in the cytosol. adenylate kinase (Inorganic triphosphate) (EC 2.7.4.3), encoded by QAI_RS19680. MetaNetX MNXR480.
- AMP + GTP <=> ADP + GDP in the cytosol. Adentylate Kinase (GTP) (EC 2.7.4.10, 2.7.4.4), encoded by 1151210.3.3057_17.peg. MetaNetX MNXR95452.
- ATP => 3,5-cyclic AMP(1-) + Diphosphate in the cytosol. Adenylate Cyclase (EC 4.6.1.1), encoded by QAI_RS15330 or QAI_RS15330. Rhea 15392; KEGG R00089; MetaNetX MNXR95444.
- ADPribose + H2O => AMP + 2 H+ + alpha-D-Ribose 5-phosphate in the cytosol. ADPribose Diphosphatase (EC 3.6.1.13), encoded by QAI_RS15445. MetaNetX MNXR95480.
- H2O + adenosine 3,5-bismonophosphate(4-) => AMP + phosphate in the cytosol. 3, 5-Bisphosphate Nucleotidase (EC 3.1.3.7, 3.1.3.97), no gene assigned. Rhea 10043; KEGG R00188; MetaNetX MNXR96321.
- ATP + Cytidine => ADP + CMP + H+ in the cytosol. ATPcytidine 5-Phosphotransferase (EC 2.7.1.213, 2.7.1.48), encoded by QAI_RS06840. Rhea 24677; KEGG R00513; MetaNetX MNXR97041.
- Cytidine + GTP => CMP + GDP + H+ in the cytosol. cytidine kinase (GTP) (EC 2.7.1.213, 2.7.1.48), encoded by QAI_RS06840. Rhea 28165; KEGG R00517; MetaNetX MNXR97042.
- ATP + CMP <=> ADP + CDP in the cytosol. Cytidylate Kinase (CMP) (EC 2.7.4.14, 2.7.4.25), encoded by QAI_RS10400. Rhea 11603; KEGG R00512; MetaNetX MNXR97047.
- AMP + CTP <=> ADP + CDP in the cytosol. adenylate kinase (CTP), encoded by 1151210.3.3057_17.peg.
- ATP + CDP <=> ADP + CTP in the cytosol. Nucleoside-Diphosphate Kinase (ATP:CDP) (EC 2.7.4.6), encoded by QAI_RS07850. Rhea 25240; KEGG R00570; MetaNetX MNXR101936.
- CTP + Reduced thioredoxin => dCTP + H2O + Oxidized thioredoxin in the cytosol. ribonucleoside-triphosphate reductase (CTP) (EC 1.17.4.2), encoded by QAI_RS15695. KEGG R02022; MetaNetX MNXR104076.
- AMP + dCTP <=> ADP + dCDP in the cytosol. adenylate kinase (dCTP), encoded by 1151210.3.3057_17.peg.
- ATP + dCMP <=> ADP + dCDP in the cytosol. Cytidylate Kinase (dCMP) (EC 2.7.4.13, 2.7.4.14, 2.7.4.25), encoded by QAI_RS10400. Rhea 25097; KEGG R01665; MetaNetX MNXR97053.
- ATP + dCDP <=> ADP + dCTP in the cytosol. Nucleoside-Diphosphate Kinase (ATP:dCDP) (EC 2.7.4.6), encoded by QAI_RS07850. Rhea 27681; KEGG R02326; MetaNetX MNXR101939.
- CDP + Reduced thioredoxin => dCDP + H2O + Oxidized thioredoxin in the cytosol. Ribonucleoside-Diphosphate Reductase (CDP) (EC 1.17.4.1), encoded by QAI_RS05070 and (QAI_RS05075 or QAI_RS10135) and QAI_RS05065. KEGG R02024; MetaNetX MNXR104064.
- ATP + Deoxyuridine => ADP + dUMP + H+ in the cytosol. Deoxyuridine Kinase (ATP:Deoxyuridine) (EC 2.7.1.145, 2.7.1.21), encoded by QAI_RS14790. Rhea 28209; KEGG R02099; MetaNetX MNXR97817.
- dUMP + 5,10-Methylenetetrahydrofolate => 7,8-Dihydrofolate + dTMP in the cytosol. Thymidylate Synthase (EC 2.1.1.45), encoded by 1151210.3.1262_20.peg. KEGG R02101; MetaNetX MNXR104889.
- ATP + dTMP => ADP + dTDP in the cytosol. DTMP Kinase (EC 2.7.4.12, 2.7.4.13, 2.7.4.9), encoded by QAI_RS15745. Rhea 13520; KEGG R02094; MetaNetX MNXR97804.
- AMP + dTTP <=> ADP + dTDP in the cytosol. adenylate kinase (dTTP), encoded by 1151210.3.3057_17.peg.
- ATP + dTDP <=> ADP + dTTP in the cytosol. Nucleoside-Diphosphate Kinase (ATP:dTDP) (EC 2.7.4.6), encoded by QAI_RS07850. Rhea 27685; KEGG R02093; MetaNetX MNXR101937.
- Deoxyuridine + phosphate <=> 2-Deoxy-D-ribose 1-phosphate + uracil in the cytosol. Deoxyuridine Phosphorylase (EC 2.4.2.1, 2.4.2.2, 2.4.2.3, 2.4.2.4), encoded by (QAI_RS19490 or QAI_RS19495) or QAI_RS19440. Rhea 22827; KEGG R02484; MetaNetX MNXR97818.
- H2O + Inosine => Hypoxanthine + D-ribose in the cytosol. Inosine hydrolase (EC 3.2.2.8), encoded by QAI_RS12160. MetaNetX MNXR69281.
- H2O + Hypoxanthine + NAD+ => H+ + NADH + Xanthine in the cytosol. hypoxanthine dehydrogenase (EC 1.17.1.4), encoded by QAI_RS14860 or QAI_RS14860. Rhea 24673; KEGG R01768; MetaNetX MNXR100747.
- phosphate + xanthosine <=> alpha-D-Ribose 1-phosphate + Xanthine in the cytosol. Purine-Nucleoside Phosphorylase (Xanthosine) (EC 2.4.2.-, 2.4.2.1), encoded by QAI_RS19495 or QAI_RS19490. Rhea 27641; KEGG R02297; MetaNetX MNXR103349.
- Adenosine + phosphate <=> Adenine + alpha-D-Ribose 1-phosphate in the cytosol. Purine-Nucleoside Phosphorylase (Adenosine) (EC 2.4.2.1), encoded by QAI_RS19490 or QAI_RS19495. Rhea 27645; KEGG R01561; MetaNetX MNXR103343.
- Adenine + H2O + H+ => Hypoxanthine + Ammonium in the cytosol. adenine deaminase (EC 3.5.4.2), encoded by QAI_RS08825. Rhea 23691; KEGG R01244; MetaNetX MNXR95443.
- ATP + GDP <=> ADP + GTP in the cytosol. Nucleoside-Diphosphate Kinase (ATP:GDP) (EC 2.7.4.6), encoded by QAI_RS07850. Rhea 27689; KEGG R00330; MetaNetX MNXR96119.
- ATP + UDP <=> ADP + UTP in the cytosol. Nucleoside-Diphosphate Kinase (ATP:UDP) (EC 2.7.4.6), encoded by 1151210.3.744_16.peg. Rhea 25101; KEGG R00156; MetaNetX MNXR101935.
- ATP + Ammonium + UTP => ADP + CTP + 2 H+ + phosphate in the cytosol. CTP Synthase (NH3) (EC 6.3.4.2), encoded by QAI_RS08460. Rhea 16600; KEGG R00571; MetaNetX MNXR96944.
- Cytidine + UTP => CMP + H+ + UDP in the cytosol. UTPcytidine 5-phosphotransferase (EC 2.7.1.48), encoded by QAI_RS06840. MetaNetX MNXR73672.
- Reduced thioredoxin + UTP => dUTP + H2O + Oxidized thioredoxin in the cytosol. ribonucleoside-triphosphate reductase (UTP) (EC 1.17.4.2), encoded by QAI_RS15695. KEGG R02023; MetaNetX MNXR104079.
- AMP + dUTP <=> ADP + dUDP in the cytosol. adenylate kinase (dUTP), encoded by 1151210.3.3057_17.peg.
- ATP + dUDP <=> ADP + dUTP in the cytosol. Nucleoside-Diphosphate Kinase (ATP:dUDP) (EC 2.7.4.6), encoded by QAI_RS07850. Rhea 28585; KEGG R02331; MetaNetX MNXR101938.
- AMP + UTP <=> ADP + UDP in the cytosol. Uridine triphosphate:AMP phosphotransferase (EC 2.7.4.10), encoded by 1151210.3.3057_17.peg. MetaNetX MNXR73615.
- AMP + H2O => Adenosine + phosphate in the cytosol. 5-Nucleotidase (AMP) (EC 3.1.3.5), encoded by QAI_RS19110. Rhea 29378; KEGG R00183; MetaNetX MNXR102037.
- ADP + Reduced thioredoxin => dADP + H2O + Oxidized thioredoxin in the cytosol. Ribonucleoside-Diphosphate Reductase (ADP) (EC 1.17.4.1), encoded by QAI_RS05070 and (QAI_RS10135 or QAI_RS05075) and QAI_RS05065. KEGG R02017; MetaNetX MNXR104060.
- AMP + dATP <=> ADP + dADP in the cytosol. adenylate kinase (dATP), encoded by 1151210.3.3057_17.peg.
- dATP + GMP <=> dADP + GDP in the cytosol. guanylate kinase (GMPdATP) (EC 2.7.4.8), encoded by QAI_RS14980 or QAI_RS17825. MetaNetX MNXR69139.
- ATP + dADP <=> ADP + dATP in the cytosol. Nucleoside-Diphosphate Kinase (ATP:dADP) (EC 2.7.4.6), encoded by QAI_RS07850. Rhea 27677; KEGG R01137; MetaNetX MNXR101940.
- ATP + dAMP(2-) <=> ADP + dADP in the cytosol. ATP:AMP Phosphotransferase Ec:2.7.4.11, encoded by QAI_RS19680. MetaNetX MNXR68634.
- GDP + Reduced thioredoxin => dGDP + H2O + Oxidized thioredoxin in the cytosol. Ribonucleoside-Diphosphate Reductase (GDP) (EC 1.17.4.1), encoded by (QAI_RS10135 or QAI_RS05075) and QAI_RS05070 and QAI_RS05065. KEGG R02019; MetaNetX MNXR104062.
- AMP + dGTP <=> ADP + dGDP in the cytosol. adenylate kinase (dGTP), encoded by 1151210.3.3057_17.peg.
- ATP + dGMP <=> ADP + dGDP in the cytosol. Deoxyguanylate Kinase (dGMP:ATP) (EC 2.7.4.12, 2.7.4.13, 2.7.4.8), encoded by QAI_RS14980 or QAI_RS17825. Rhea 12700; KEGG R02090; MetaNetX MNXR97320.
- ATP + dGDP <=> ADP + dGTP in the cytosol. Nucleoside-Diphosphate Kinase (ATP:dGDP) (EC 2.7.4.6), encoded by QAI_RS07850. Rhea 27693; KEGG R01857; MetaNetX MNXR96118.
- Reduced thioredoxin + UDP => dUDP + H2O + Oxidized thioredoxin in the cytosol. Ribonucleoside-Diphosphate Reductase (UDP) (EC 1.17.4.1), encoded by QAI_RS05070 and (QAI_RS05075 or QAI_RS10135) and QAI_RS05065. KEGG R02018; MetaNetX MNXR104066.
- ATP + Reduced thioredoxin => dATP + H2O + Oxidized thioredoxin in the cytosol. ribonucleoside-triphosphate reductase (ATP) (EC 1.17.4.2), encoded by QAI_RS15695. KEGG R02014; MetaNetX MNXR104070.
- GTP + Reduced thioredoxin => dGTP + H2O + Oxidized thioredoxin in the cytosol. ribonucleoside-triphosphate reductase (GTP) (EC 1.17.4.2), encoded by QAI_RS15695. KEGG R02020; MetaNetX MNXR104073.
- ATP + H+ + sulfate => 5-adenylyl sulfate(2-) + Diphosphate in the cytosol. Sulfate Adenylyltransferase (EC 2.7.7.4), encoded by 1151210.3.1024_11.peg. KEGG R00529; MetaNetX MNXR104240.
- ATP + Thymidine => ADP + dTMP + H+ in the cytosol. Thymidine Kinase (ATP:Thymidine) (EC 2.7.1.145, 2.7.1.21), encoded by QAI_RS14790. KEGG R01567; MetaNetX MNXR104885.
- ATP + UMP => ADP + UDP in the cytosol. uridylate kinase (UMP) (EC 2.7.4.22), encoded by 1151210.3.1982_15.peg.
- L-aspartate + GTP + IMP => N6-(1,2-Dicarboxyethyl)-AMP + GDP + 2 H+ + phosphate in the cytosol. Adenylosuccinate Synthase (EC 6.3.4.4), encoded by 1151210.3.2895.peg. Rhea 15756; KEGG R01135; MetaNetX MNXR95495.
- Cytidine + ITP(3-) => CMP + H+ + IDP(3-) in the cytosol. ITPcytidine 5-phosphotransferase (EC 2.7.4.14), encoded by QAI_RS10400. MetaNetX MNXR73711.
- ATP + IDP(3-) <=> ADP + ITP(3-) in the cytosol. Nucleoside-Diphosphate Kinase (ATP:IDP) (EC 2.7.4.6), encoded by QAI_RS07850. Rhea 30350; KEGG R00722; MetaNetX MNXR101941.
- 2-deoxyadenosine + H2O + H+ => Deoxyinosine + Ammonium in the cytosol. Deoxyadenosine Deaminase (EC 3.5.4.4), encoded by QAI_RS19430. Rhea 28193; KEGG R02556; MetaNetX MNXR97076.
- ATP + 2-deoxyadenosine => ADP + dAMP(2-) + H+ in the cytosol. Deoxyadenosine Kinase (EC 2.7.1.145, 2.7.1.74, 2.7.1.76), encoded by QAI_RS06445 and QAI_RS06445. Rhea 23455; KEGG R02089; MetaNetX MNXR97079.
- dAMP(2-) + H2O => 2-deoxyadenosine + phosphate in the cytosol. 5-Nucleotidase (dAMP) (EC 3.1.3.5, 3.1.3.89), encoded by QAI_RS19110. Rhea 29374; KEGG R02088; MetaNetX MNXR102036.
- ATP + GMP <=> ADP + GDP in the cytosol. Guanylate Kinase (GMP:ATP) (EC 2.7.4.8), encoded by QAI_RS14980 or QAI_RS17825. Rhea 20783; KEGG R00332; MetaNetX MNXR100144.
- GMP + 2 H+ + NADPH => IMP + NADP+ + Ammonium in the cytosol. GMP Reductase (EC 1.7.1.7), encoded by 1151210.3.2011.peg. Rhea 17188; KEGG R01134; MetaNetX MNXR100382.
- H2O + IMP + NAD+ => H+ + NADH + Xanthosine 5-phosphate in the cytosol. IMP Dehydrogenase (EC 1.1.1.205), encoded by 1151210.3.1605_19.peg or 1151210.3.3002_19.peg. Rhea 11711; KEGG R01130; MetaNetX MNXR100830.
- ATP + L-glutamine + H2O + Xanthosine 5-phosphate => AMP + L-glutamate + GMP + 2 H+ + Diphosphate in the cytosol. GMP Synthase (EC 6.3.5.2), encoded by 1151210.3.2842_17.peg. Rhea 11683; KEGG R01231; MetaNetX MNXR100384.
- GMP + H2O => Guanosine + phosphate in the cytosol. 5-Nucleotidase (GMP) (EC 3.1.3.5), encoded by QAI_RS19110. Rhea 27717; KEGG R01227; MetaNetX MNXR100381.
- Guanosine + H2O => Guanine + D-ribose in the cytosol. Guanosine ribohydrolase (EC 3.2.2.1), encoded by QAI_RS12160. MetaNetX MNXR69180.
- H2O + Xanthosine 5-phosphate => phosphate + xanthosine in the cytosol. 5-Nucleotidase (XMP) (EC 3.1.3.5), encoded by QAI_RS19110. Rhea 28533; KEGG R02719; MetaNetX MNXR102029.
- H2O + xanthosine => D-ribose + Xanthine in the cytosol. Xanthosine hydrolase (EC 3.2.2.8), encoded by QAI_RS12160. MetaNetX MNXR70077.
- dGMP + H2O => Deoxyguanosine + phosphate in the cytosol. 5-Nucleotidase (dGMP) (EC 3.1.3.5, 3.1.3.89), encoded by QAI_RS19110. Rhea 29382; KEGG R01968; MetaNetX MNXR102038.
- ATP + Deoxyguanosine => ADP + dGMP + H+ in the cytosol. ATP:Deoxyguanosine 5-Phosphotransferase (EC 2.7.1.113), encoded by QAI_RS06445 and QAI_RS06445. MetaNetX MNXR1527.